Carotenoid biosynthesis in an organism or community that the file does not name
Subsystem of cmtKEGG (sysbiomics/Cordyceps_militaris-GEM), a genome-scale metabolic model of an organism or community that the file does not name. It holds 3 reactions and 3 genes.

reaction | equation | compartment | EC | gene rule | PMID
farnesyl-diphosphate:farnesyl-diphosphate farnesyltransferase | 2 trans,trans-Farnesyl diphosphate ⇌ Diphosphate + Presqualene diphosphate | system | 2.5.1.21, 2.5.1.96, 2.5.1.103 | CCM_07634 | -
torulene:oxygen 4',5'-oxidoreductase (bond-cleaving) | Oxygen + Torulene ⇌ 3-Methyl-2-butenal + 4'-Apo-beta,psi-caroten-4'-al | system | 1.13.11.59 | CCM_06728 | -
4'-apo-beta,psi-carotenal:NAD+ oxidoreductase | H2O + NAD+ + 4'-Apo-beta,psi-caroten-4'-al ⇌ NADH + H+ + Neurosporaxanthin | system | 1.2.1.82 | CCM_09155 | -

Genes: CCM_07634, CCM_06728, CCM_09155